One subsystem of Treponema_bryantii_NK4A124_[TrebryNK4A124_FD]-draft (thh32/MiMiC2), a genome-scale metabolic model of Treponema bryantii NK4A124: 16 reactions and 2 genes.

- ATP + D-fructose-6-phosphate -> H+ + ADP + D-fructose-1,6-bisphosphate in the cytosol. ATP:D-fructose-6-phosphate 1-phosphotransferase (EC 2.7.1.11), encoded by scaffold00013_56455_55448 or scaffold00018_40955_39648.
- CTP + D-fructose-6-phosphate -> H+ + D-fructose-1,6-bisphosphate + CDP in the cytosol. CTP:D-fructose-6-phosphate 1-phosphotransferase (EC 2.7.1.11), encoded by scaffold00013_56455_55448 or scaffold00018_40955_39648.
- UTP + D-fructose-6-phosphate -> H+ + D-fructose-1,6-bisphosphate + UDP in the cytosol. UTP:D-fructose-6-phosphate 1-phosphotransferase (EC 2.7.1.11), encoded by scaffold00013_56455_55448 or scaffold00018_40955_39648.
- ITP + D-fructose-6-phosphate -> H+ + IDP + D-fructose-1,6-bisphosphate in the cytosol. ITP:D-fructose-6-phosphate 1-phosphotransferase (EC 2.7.1.11), encoded by scaffold00013_56455_55448 or scaffold00018_40955_39648.
- ATP + Sedoheptulose7-phosphate -> H+ + ADP + Sedoheptulose 1,7-bisphosphate in the cytosol. ATP:Sedoheptulose 7-phosphate 1-phosphotransferase (EC 2.7.1.11), encoded by scaffold00013_56455_55448 or scaffold00018_40955_39648.
- CTP + Sedoheptulose7-phosphate -> H+ + CDP + Sedoheptulose 1,7-bisphosphate in the cytosol. CTP:Sedoheptulose 7-phosphate 1-phosphotransferase (EC 2.7.1.11), encoded by scaffold00013_56455_55448 or scaffold00018_40955_39648.
- UTP + Sedoheptulose7-phosphate -> H+ + UDP + Sedoheptulose 1,7-bisphosphate in the cytosol. UTP:Sedoheptulose 7-phosphate 1-phosphotransferase (EC 2.7.1.11), encoded by scaffold00013_56455_55448 or scaffold00018_40955_39648.
- ITP + Sedoheptulose7-phosphate -> H+ + IDP + Sedoheptulose 1,7-bisphosphate in the cytosol. ITP:Sedoheptulose 7-phosphate 1-phosphotransferase (EC 2.7.1.11), encoded by scaffold00013_56455_55448 or scaffold00018_40955_39648.
- ATP + D-Tagatose 6-phosphate -> H+ + ADP + D-Tagatose 1,6-biphosphate in the cytosol. ATP:D-tagatose-6-phosphate 1-phosphotransferase (EC 2.7.1.11), encoded by scaffold00013_56455_55448 or scaffold00018_40955_39648.
- CTP + D-Tagatose 6-phosphate -> H+ + CDP + D-Tagatose 1,6-biphosphate in the cytosol. CTP:D-Tagatose 6-phosphate 1-phosphotransferase (EC 2.7.1.11), encoded by scaffold00013_56455_55448 or scaffold00018_40955_39648.
- UTP + D-Tagatose 6-phosphate -> H+ + UDP + D-Tagatose 1,6-biphosphate in the cytosol. UTP:D-Tagatose 6-phosphate 1-phosphotransferase (EC 2.7.1.11), encoded by scaffold00013_56455_55448 or scaffold00018_40955_39648.
- ITP + D-Tagatose 6-phosphate -> H+ + IDP + D-Tagatose 1,6-biphosphate in the cytosol. ITP:D-Tagatose 6-phosphate 1-phosphotransferase (EC 2.7.1.11), encoded by scaffold00013_56455_55448 or scaffold00018_40955_39648.
- CTP + 6-O-phosphonato-beta-D-fructofuranose -> H+ + CDP + 1,6-di-O-phosphonato-beta-D-fructofuranose in the cytosol. CTP:D-fructose-6-phosphate 1-phosphotransferase (EC 2.7.1.11), encoded by scaffold00013_56455_55448 or scaffold00018_40955_39648.
- UTP + 6-O-phosphonato-beta-D-fructofuranose -> H+ + UDP + 1,6-di-O-phosphonato-beta-D-fructofuranose in the cytosol. UTP:D-fructose-6-phosphate 1-phosphotransferase (EC 2.7.1.11), encoded by scaffold00013_56455_55448 or scaffold00018_40955_39648.
- ITP + 6-O-phosphonato-beta-D-fructofuranose -> H+ + IDP + 1,6-di-O-phosphonato-beta-D-fructofuranose in the cytosol. ITP:D-fructose-6-phosphate 1-phosphotransferase (EC 2.7.1.11), encoded by scaffold00013_56455_55448 or scaffold00018_40955_39648.
- ATP + 6-O-phosphonato-beta-D-fructofuranose -> H+ + ADP + 1,6-di-O-phosphonato-beta-D-fructofuranose in the cytosol. ATP:D-fructose-6-phosphate 1-phosphotransferase (EC 2.7.1.11), encoded by scaffold00013_56455_55448 or scaffold00018_40955_39648.

Subsystem: 1,3-propanediol biosynthesis (engineered)